One subsystem of blankName (QuantitativeBiology/ai-hackathon-humangem), a genome-scale metabolic model of Homo sapiens: 20 reactions and 54 genes.

- O2 + tetrahydrobiopterin + tryptophan -> 4alpha-hydroxytetrahydrobiopterin + 5-hydroxy-L-tryptophan in the cytosol. L-tryptophan,tetrahydrobiopterin:oxygen oxidoreductase(5-hydroxylating) (EC 1.14.16.4), encoded by TPH1 or TPH2. Rhea 16709; KEGG R07213; MetaNetX MNXR107187.
- 5-hydroxy-L-tryptophan + H+ -> CO2 + serotonin in the cytosol. 5-Hydroxy-L-tryptophan decarboxy-lyase (EC 4.1.1.28), encoded by DDC. PMID 11513473. Rhea 18534, 18533; KEGG R02701; MetaNetX MNXR107676, MNXR95078.
- acetyl-CoA + serotonin -> CoA + H+ + N-acetyl-serotonin in the cytosol. acetyl-CoA:aralkylamine N-acetyltransferase (EC 2.3.1.87), encoded by AANAT. Rhea 25217; KEGG R02911.
- N-acetyl-serotonin + SAM -> H+ + melatonin + SAH in the cytosol. S-adenosyl-L-homocysteine:N-acetylserotonin O-methyltransferase (EC 2.1.1.4), encoded by ASMT. Rhea 15573; KEGG R03130.
- 6-hydroxymelatonin + H+ <-> hydroxide + melatonin in the cytosol. melatonin,NADPH---hemoprotein reductase:oxygen oxidoreductase (EC 1.14.14.1), encoded by CYP1B1 or CYP1A1 or CYP1A2. PMID 12044950. KEGG R03629; MetaNetX MNXR103669, MNXR108309.
- hydroxide + melatonin <-> melatonin radical in the cytosol. MAR04552, no gene assigned. PMID 12044950.
- cyclic-3-hydroxymelatonin + H2O <-> hydroxide + melatonin radical in the cytosol. MAR04553, no gene assigned. PMID 12044950.
- melatonin + O2 -> formyl-N-acetyl-5-methoxykynurenamine in the cytosol. melatonin:oxygen 2,3-dioxygenase (indole-decyclizing) (EC 1.13.11.52), encoded by IDO1 or IDO2. PMID 12044950, 12044950. KEGG R03628; MetaNetX MNXR101457, MNXR108308.
- 2 formyl-N-acetyl-5-methoxykynurenamine + H2O2 -> CO2 + formate + H+ + 2 N-acetyl-5-methoxykynuramine in the cytosol. MAR04551, no gene assigned. PMID 12044950. MetaNetX MNXR103674.
- 6-hydroxy-1,2,3,4-tetrahydro-beta-carboline + H2O <-> formaldehyde + serotonin in the cytosol. MAR04554, no gene assigned. PMID 8891913. MetaNetX MNXR103616.
- SAM + serotonin -> H+ + N-methylserotonin + SAH in the cytosol. S-Adenosyl-L-methionine:amine N-methyltransferase (EC 2.1.1.49), encoded by INMT. KEGG R02910; MetaNetX MNXR107820.
- N-methylserotonin + SAM <-> bufotenine + 2 H+ + SAH in the cytosol. S-Adenosyl-L-methionine:amine N-methyltransferase (EC 2.1.1.49), encoded by INMT. KEGG R08537; MetaNetX MNXR112078.
- O2 + serotonin -> formyl-5-hydroxykynurenamine in the cytosol. 5-hydroxytryptamine:oxygen 2,3-dioxygenase (indole-decyclizing) (EC 1.13.11.52), encoded by IDO1 or IDO2. KEGG R02909; MetaNetX MNXR107819.
- H2O + O2 + serotonin -> 5-hydroxyindoleacetaldehyde + H+ + H2O2 + NH3 in the cytosol. 5-Hydroxytryptamine:oxygen oxidoreductase(deaminating)(flavin-containing) (EC 1.4.3.4), encoded by MAOB or MAOA. Rhea 69072; KEGG R02908; MetaNetX MNXR95082.
- 5-hydroxyindoleacetaldehyde + H2O + NAD+ -> 5-hydroxyindoleacetate + 2 H+ + NADH in the cytosol. 5-Hydroxyindoleacetaldehyde:NAD+ oxidoreductase (EC 1.2.1.3), encoded by ALDH3A2 or ALDH2 or ALDH1B1 or ALDH9A1 or ALDH7A1. PMID 8155713, 8605195. Rhea 31215; KEGG R04903; MetaNetX MNXR109205, MNXR95081.
- 5-hydroxyindoleacetate + SAM -> 5-methoxyindoleacetate + H+ + SAH in the cytosol. S-Adenosyl-L-methionine:N-acetylserotonin O-methyltransferase (EC 2.1.1.4), encoded by ASMT. KEGG R04905; MetaNetX MNXR109207.
- 5-hydroxyindoleacetaldehyde + H2O + O2 -> 5-hydroxyindoleacetate + H+ + H2O2 in the cytosol. 5-hydroxyindoleacetaldehyde:oxygen oxidoreductase (EC 1.2.3.1), encoded by AOX1. PMID 11569919, 16143537. KEGG R04904; MetaNetX MNXR109206, MNXR95080.
- 5-hydroxyindoleacetaldehyde + H+ + NADPH <-> 5-hydroxytryptophol + NADP+ in the cytosol. MAR04561 (EC 1.1.1.1), encoded by ADHFE1 or ADH6 or ADH1A or ADH7 or ADH1B or ADH5 or ADH4 or ADH1C. PMID 10336614, 10336614, 10336614. MetaNetX MNXR103537.
- 5-hydroxytryptophol + SAM -> 5-methoxytryptophol + H+ + SAH in the cytosol. MAR04563 (EC 2.1.1.6), encoded by COMT or LRRC51. PMID 7743212, 11821057. MetaNetX MNXR103698.
- 6-hydroxymelatonin-sulfate + H+ <-> 6-hydroxymelatonin + sulfite in the cytosol. MAR04549 (EC 2.8.2.-), encoded by NDST1 or UST or CHST10 or CHST8 or SULT4A1 or CHST5 or HS6ST1 or NDST4 or CHST4 or CHST7 or HS2ST1 or CHST9 or GAL3ST2 or NDST3 or NDST2 or HS6ST2 or SULT1B1 or CHST2 or GAL3ST3 or CHST6 or HS6ST3 or GAL3ST4 or SULT1C4 or SULT1C2 or SULT1A3.

Subsystem: Serotonin and melatonin biosynthesis